AGORA2 Clostridium sporogenes ATCC 15579: Thiamine metabolism
Organism: Clostridium sporogenes ATCC 15579
13 reactions and 24 genes.

1. 4-amino-5-hydroxymethyl-2-methylpyrimidine synthetase
   5-amino-1-(5-phospho-D-ribosyl)imidazole + H2O => 4-Amino-5-hydroxymethyl-2-methylpyrimidine + glycolaldehyde + 0.5 O2 + phosphate  (cytosol)
   Genes: 6666666.58973.peg.2021
   MetaNetX MNXR80464

2. hydroxymethylpyrimidine kinase (ATP), EC 2.7.1.49
   4-Amino-5-hydroxymethyl-2-methylpyrimidine + ATP => 4-Amino-2-methyl-5-phosphomethylpyrimidine + ADP + H+  (cytosol)
   Genes: 6666666.58973.peg.1402 or 6666666.58973.peg.1061
   MetaNetX MNXR2985

3. phosphomethylpyrimidine kinase, EC 2.7.4.7
   4-Amino-2-methyl-5-phosphomethylpyrimidine + ATP => 2-Methyl-4-amino-5-hydroxymethylpyrimidine diphosphate + ADP  (cytosol)
   Genes: 471871.7.3066_18.peg or 471871.7.3406_18.peg
   MetaNetX MNXR69768

4. thiamine-phosphate diphosphorylase, EC 2.5.1.3
   2-Methyl-4-amino-5-hydroxymethylpyrimidine diphosphate + 4-Methyl-5-(2-phosphoethyl)-thiazole + H+ => Diphosphate + Thiamin monophosphate  (cytosol)
   Genes: 6666666.58973.peg.1059 or 6666666.58973.peg.2741
   MetaNetX MNXR55960

5. thiamine-phosphate kinase, EC 2.7.4.16
   ATP + Thiamin monophosphate => ADP + Thiamine diphosphate  (cytosol)

6. Thiamine-phosphate diphosphorylase
   2-Methyl-4-amino-5-hydroxymethylpyrimidine diphosphate + 4-Methyl-5-[2-(phosphonooxy)ethyl]-1,3-thiazole-2-carboxylate + 2 H+ <=> CO2 + Diphosphate + Thiamin monophosphate  (cytosol)
   Genes: 471871.7.3064_5.peg

7. 4-amino-2-methyl-5-phosphomethylpyrimidine synthetase
   5-amino-1-(5-phospho-D-ribosyl)imidazole + H2O + NAD+ => 4-Amino-2-methyl-5-phosphomethylpyrimidine + 2 Formate + 3 H+ + NADH  (cytosol)
   Genes: 6666666.58973.peg.726
   MetaNetX MNXR68362

8. 4-amino-2-methyl-5-phosphomethylpyrimidine synthetase
   5-amino-1-(5-phospho-D-ribosyl)imidazole + S-Adenosyl-L-methionine => 4-Amino-2-methyl-5-phosphomethylpyrimidine + carbon monoxide + 5-Deoxyadenosine + Formate + 2 H+ + L-methionine  (cytosol)
   Genes: 471871.7.726_16.peg

9. Thiazole synthase
   1-deoxy-D-xylulose 5-phosphate + Iminoglycine + Thiocarboxy-[ThiS protein] <=> 2-[(2R,5Z)-2-Carboxy-4-methylthiazol-5(2H)-ylidene]ethyl phosphate + 2 H2O + H+ + [ThiS protein]  (cytosol)
   Genes: 471871.7.1444.peg

10. hydroxyethylthiazole kinase, EC 2.7.1.50
   4-Methyl-5-(2-hydroxyethyl)-thiazole + ATP => 4-Methyl-5-(2-phosphoethyl)-thiazole + ADP + H+  (cytosol)
   Genes: 6666666.58973.peg.1060 or 6666666.58973.peg.2608
   MetaNetX MNXR2946

11. thiazole phosphate synthesis
   ATP + L-cysteine + 1-deoxy-D-xylulose 5-phosphate + L-tyrosine => 4-Hydroxy-benzyl alcohol + 4-Methyl-5-(2-phosphoethyl)-thiazole + L-alanine + AMP + CO2 + H2O + H+ + Diphosphate  (cytosol)
   Genes: 6666666.58973.peg.2744 and 6666666.58973.peg.2743 and (6666666.58973.peg.3736 or 6666666.58973.peg.149 or 6666666.58973.peg.534 or 6666666.58973.peg.893 or 6666666.58973.peg.2363) and (6666666.58973.peg.946 or 6666666.58973.peg.2742) and 6666666.58973.peg.2745
   MetaNetX MNXR69971

12. Thiamin Pyrophosphokinase (Ec 2.7.6.2)
   ATP + Thiamin => AMP + H+ + Thiamine diphosphate  (cytosol)
   Genes: 6666666.58973.peg.2422
   KEGG R00619; MetaNetX MNXR104886

13. thiamine kinase, EC 2.7.1.89
   ATP + Thiamin => ADP + H+ + Thiamin monophosphate  (cytosol)

Genes: 6666666.58973.peg.2021, 6666666.58973.peg.726, 471871.7.726_16.peg, 471871.7.1444.peg, 6666666.58973.peg.1060, 6666666.58973.peg.2608, 6666666.58973.peg.1402, 6666666.58973.peg.1061, 471871.7.3066_18.peg, 471871.7.3406_18.peg, 6666666.58973.peg.2744, 6666666.58973.peg.2743, 6666666.58973.peg.3736, 6666666.58973.peg.149, 6666666.58973.peg.534, 6666666.58973.peg.893, 6666666.58973.peg.2363, 6666666.58973.peg.946, 6666666.58973.peg.2742, 6666666.58973.peg.2745, 6666666.58973.peg.2422, 6666666.58973.peg.1059, 6666666.58973.peg.2741, 471871.7.3064_5.peg